One subsystem of 85963.7 (emmamglass/PATHGENN), a genome-scale metabolic model of Helicobacter pylori J99: 4 reactions and 5 genes.
The model file names no subsystems; reactions are grouped by the subsystem or pathway that their identifiers have in BiGG, VMH, KEGG or MetaCyc, so a group may be only a fragment of its pathway.
The model names genes by KEGG entries, such as phr:C6569_00880. These are probably homologs, not this organism's own genes.

reaction | equation | compartment | EC | gene rule | PMID
vanillin:NAD oxidoreductase | Vanillin + H2O + NAD ⇌ Vanillate + NADH + 2 H+ | cytosol | 1.2.1.67 | phr:C6569_00880 | -
4-Hydroxybenzoate Carboxy-Lyase (Phenol-Forming) | 4-Hydroxybenzoate + H+ → Phenol + CO2 | cytosol | 4.1.1.61 | hpj:jhp_1369 | -
Acylamide aminohydrolase | Benzamide + H2O → Benzoate + NH3 | cytosol | 3.5.1.4 | vei:Veis_0353 or hpj:jhp_0279 | -
Benzoyl phosphate phosphohydrolase | Benzoyl phosphate + H2O → Phosphate + H+ + Benzoate | cytosol | 3.6.1.7 | kol:Kole_0583 | -

Genes: phr:C6569_00880, hpj:jhp_1369, vei:Veis_0353, hpj:jhp_0279, kol:Kole_0583

Subsystem: Aminobenzoate degradation